One subsystem of MD2 (SystemsBioinformatics/pub-data), a genome-scale metabolic model of an organism or community that the file does not name: 3 reactions and 2 genes.

1. Cytosine deaminase, EC 3.5.4.1
   Cytosine + H2O + H+ → Ammonium + Uracil  (cytosol)
   Genes: BP1700

2. 5-Methylcytosine aminohydrolase, EC 3.5.4.1
   5-Methylcytosine + H2O + H+ → Ammonium + Thymine  (cytosol)
   Genes: BP1700

3. Nicotinamide adenine dinucleotide phosphate cyclase
   NADP+ → 3',5'-cyclic adenosine monophosphate-2'-phosphate + NMN  (cytosol)
   Genes: BP0160

Subsystem: Nucleotide Metabolism